Aromatic Compounds Degradation, Toluene Pathway in Rhodotorula toruloides NP11
Subsystem of Rhodosporidium toruloides-GEM_v1.3.0 (SysBioChalmers/MESBcourse), a genome-scale metabolic model of Rhodotorula toruloides NP11. It holds 8 reactions and 2 genes.
The model file names no subsystems; reactions are grouped by the subsystem or pathway that their identifiers have in BiGG, VMH, KEGG or MetaCyc, so a group may be only a fragment of its pathway.

- 1.39933 prot_M7WXL1 + NAD + 3-methylbenzyl alcohol => H+ + NADH + 3-methylbenzaldehyde in the cytoplasm. Putative aryl-alcohol dehydrogenase AAD3 (EC 1.1.1.-), encoded by RHTO_03075. KEGG R05347; MetaNetX MNXR94914. Included by getModelFromHomology
- 0.825699 prot_M7WXL1 + H+ + NADH + 3-methylbenzaldehyde => NAD + 3-methylbenzyl alcohol in the cytoplasm. Putative aryl-alcohol dehydrogenase AAD3 (EC 1.1.1.-) (reversible), encoded by RHTO_03075. KEGG R05347; MetaNetX MNXR94914. Included by getModelFromHomology
- 7.65936 prot_M7WK50 + NAD + 3-methylbenzyl alcohol => H+ + NADH + 3-methylbenzaldehyde in the cytoplasm. Putative aryl-alcohol dehydrogenase AAD3 (EC 1.1.1.-), encoded by RHTO_05962. KEGG R05347; MetaNetX MNXR94914. Included by getModelFromHomology
- 3.67352 prot_M7WK50 + H+ + NADH + 3-methylbenzaldehyde => NAD + 3-methylbenzyl alcohol in the cytoplasm. Putative aryl-alcohol dehydrogenase AAD3 (EC 1.1.1.-) (reversible), encoded by RHTO_05962. KEGG R05347; MetaNetX MNXR94914. Included by getModelFromHomology
- 1.79149 prot_M7WXL1 + NAD + 4-methylbenzyl alcohol => H+ + NADH + 4-methylbenzaldehyde in the cytoplasm. Putative aryl-alcohol dehydrogenase AAD3 (EC 1.1.1.-), encoded by RHTO_03075. KEGG R05282; MetaNetX MNXR95030. Included by getModelFromHomology
- 1.04527 prot_M7WXL1 + H+ + NADH + 4-methylbenzaldehyde => NAD + 4-methylbenzyl alcohol in the cytoplasm. Putative aryl-alcohol dehydrogenase AAD3 (EC 1.1.1.-) (reversible), encoded by RHTO_03075. KEGG R05282; MetaNetX MNXR95030. Included by getModelFromHomology
- 20.0829 prot_M7WK50 + NAD + 4-methylbenzyl alcohol => H+ + NADH + 4-methylbenzaldehyde in the cytoplasm. Putative aryl-alcohol dehydrogenase AAD3 (EC 1.1.1.-), encoded by RHTO_05962. KEGG R05282; MetaNetX MNXR95030. Included by getModelFromHomology
- 5.98286 prot_M7WK50 + H+ + NADH + 4-methylbenzaldehyde => NAD + 4-methylbenzyl alcohol in the cytoplasm. Putative aryl-alcohol dehydrogenase AAD3 (EC 1.1.1.-) (reversible), encoded by RHTO_05962. KEGG R05282; MetaNetX MNXR95030. Included by getModelFromHomology

Genes: RHTO_03075, RHTO_05962